Pathway: Biosynthesis of secondary metabolites - Klebsiella aerogenes EA1509E (part 3 of 3)
KEGG pathway ear01110
Organism: Klebsiella aerogenes EA1509E (Prokaryotes > Bacteria > Enterobacteria > Klebsiella)
Genes are placed on KEGG's reference pathway by orthology. The organism may not use every step.

## Further reactions
N-Methylputrescine <=> 1-Methylpyrrolinium. N-Methylputrescine + Oxygen + H+ <=> 1-Methylpyrrolinium + Hydrogen peroxide + Ammonia (R04027, EC 1.4.3.21). Catalysed by primary-amine oxidase: CCG29775.
S-Adenosylmethioninamine + Putrescine <=> Spermidine. S-Adenosylmethioninamine + Putrescine <=> 5'-Methylthioadenosine + Spermidine (R01920, EC 2.5.1.16). Catalysed by spermidine synthase: CCG31698.
sn-Glycerol 3-phosphate <=> Glycerone phosphate. sn-Glycerol 3-phosphate + NAD+ <=> Glycerone phosphate + NADH + H+ (R00842, EC 1.1.1.94). Catalysed by glycerol-3-phosphate dehydrogenase (NAD(P)+): CCG32752.
sn-Glycerol 3-phosphate <=> Glycerone phosphate. sn-Glycerol 3-phosphate + NADP+ <=> Glycerone phosphate + NADPH + H+ (R00844, EC 1.1.1.94). Catalysed by glycerol-3-phosphate dehydrogenase (NAD(P)+): CCG32752.
sn-Glycerol 3-phosphate <=> Glycerone phosphate. sn-Glycerol 3-phosphate + FAD <=> Glycerone phosphate + FADH2 (R00848, EC 1.1.5.3). Catalysed by glycerol-3-phosphate dehydrogenase: CCG28966, CCG32924; glycerol-3-phosphate dehydrogenase subunit B: CCG28965; glycerol-3-phosphate dehydrogenase subunit C: CCG28964.
sn-Glycerol 3-phosphate <=> 1-Acyl-sn-glycerol 3-phosphate. sn-Glycerol 3-phosphate + Acyl-CoA <=> 1-Acyl-sn-glycerol 3-phosphate + CoA (R00851, EC 2.3.1.15). Catalysed by glycerol-3-phosphate O-acyltransferase: CCG32311.
sn-Glycerol 3-phosphate <=> 1-Acyl-sn-glycerol 3-phosphate. Acyl phosphate + sn-Glycerol 3-phosphate <=> 1-Acyl-sn-glycerol 3-phosphate + Orthophosphate (R12241, EC 2.3.1.275). Catalysed by acyl phosphate:glycerol-3-phosphate acyltransferase: CCG33253.
D-Ribulose 5-phosphate <=> D-Xylulose 5-phosphate (R01529, EC 5.1.3.1). Catalysed by ribulose-phosphate 3-epimerase: CCG32967.
2-Polyprenyl-6-methoxyphenol <=> 2-Polyprenyl-6-methoxy-1,4-benzoquinone. 2-Polyprenyl-6-methoxyphenol + Oxygen <=> 2-Polyprenyl-6-methoxy-1,4-benzoquinone + H2O (R08773, EC 1.14.13.-). Catalysed by 2-octaprenyl-6-methoxyphenol hydroxylase: CCG33408.
2-Polyprenyl-6-methoxy-1,4-benzoquinone <=> 2-Polyprenyl-3-methyl-6-methoxy-1,4-benzoquinone. 2-Polyprenyl-6-methoxy-1,4-benzoquinone + S-Adenosyl-L-methionine <=> 2-Polyprenyl-3-methyl-6-methoxy-1,4-benzoquinone + S-Adenosyl-L-homocysteine (R08774). Catalysed by demethylmenaquinone methyltransferase / 2-methoxy-6-polyprenyl-1,4-benzoquinol methylase: CCG32401.
2-Polyprenyl-3-methyl-6-methoxy-1,4-benzoquinone <=> 2-Polyprenyl-3-methyl-5-hydroxy-6-methoxy-1,4-benzoquinone. 2-Polyprenyl-3-methyl-6-methoxy-1,4-benzoquinone + Reduced acceptor + Oxygen <=> 2-Polyprenyl-3-methyl-5-hydroxy-6-methoxy-1,4-benzoquinone + Acceptor + H2O (R08775, EC 1.14.13.-). Catalysed by 3-demethoxyubiquinol 3-hydroxylase: CCG31177.
D-Fructose 6-phosphate <=> D-Fructose 1,6-bisphosphate. ATP + D-Fructose 6-phosphate <=> ADP + D-Fructose 1,6-bisphosphate (R00756, EC 2.7.1.11). Catalysed by 6-phosphofructokinase 1: CCG32497; 6-phosphofructokinase 2: CCG30502.
D-Fructose 1,6-bisphosphate <=> Glycerone phosphate + D-Glyceraldehyde 3-phosphate (R01068, EC 4.1.2.13). Catalysed by fructose-bisphosphate aldolase, class II: CCG32689, CCG32690, CCG33390; fructose-bisphosphate aldolase, class I: CCG29145.
D-Glyceraldehyde 3-phosphate <=> Glycerone phosphate (R01015, EC 5.3.1.1). Catalysed by triosephosphate isomerase (TIM): CCG32705.
D-Glyceraldehyde 3-phosphate <=> 3-Phospho-D-glyceroyl phosphate. D-Glyceraldehyde 3-phosphate + Orthophosphate + NAD+ <=> 3-Phospho-D-glyceroyl phosphate + NADH + H+ (R01061, EC 1.2.1.12). Catalysed by glyceraldehyde 3-phosphate dehydrogenase (phosphorylating): CCG29590, CCG29806.
D-Glyceraldehyde 3-phosphate + D-Fructose 6-phosphate <=> D-Erythrose 4-phosphate + D-Xylulose 5-phosphate. D-Fructose 6-phosphate + D-Glyceraldehyde 3-phosphate <=> D-Erythrose 4-phosphate + D-Xylulose 5-phosphate (R01067, EC 2.2.1.1). Catalysed by transketolase: CCG28820, CCG30613, CCG31252, CCG31253, CCG33386, CCG33387.
D-Glyceraldehyde 3-phosphate + Sedoheptulose 7-phosphate <=> D-Xylulose 5-phosphate + D-Ribose 5-phosphate. Sedoheptulose 7-phosphate + D-Glyceraldehyde 3-phosphate <=> D-Ribose 5-phosphate + D-Xylulose 5-phosphate (R01641, EC 2.2.1.1). Catalysed by transketolase: CCG28820, CCG30613, CCG31252, CCG31253, CCG33386, CCG33387.
D-Ribose 5-phosphate <=> 5-Phospho-alpha-D-ribose 1-diphosphate. ATP + D-Ribose 5-phosphate <=> AMP + 5-Phospho-alpha-D-ribose 1-diphosphate (R01049, EC 2.7.6.1). Catalysed by ribose-phosphate pyrophosphokinase: CCG30569.
D-Ribose 5-phosphate <=> D-Ribulose 5-phosphate (R01056, EC 5.3.1.6). Catalysed by ribose 5-phosphate isomerase A: CCG33401; ribose 5-phosphate isomerase B: CCG30615.
D-Glyceraldehyde 3-phosphate + Sedoheptulose 7-phosphate <=> D-Erythrose 4-phosphate + D-Fructose 6-phosphate. Sedoheptulose 7-phosphate + D-Glyceraldehyde 3-phosphate <=> D-Erythrose 4-phosphate + D-Fructose 6-phosphate (R08575, EC 2.2.1.2). Catalysed by transaldolase: CCG28821, CCG30614, CCG31848.
D-Fructose 6-phosphate <=> D-Fructose 1,6-bisphosphate. D-Fructose 1,6-bisphosphate + H2O <=> D-Fructose 6-phosphate + Orthophosphate (R00762, EC 3.1.3.11). Catalysed by fructose-1,6-bisphosphatase II: CCG32709; fructose-1,6-bisphosphatase I: CCG32123.
L-2-Aminoadipate <=> 2-Oxoadipate. L-2-Aminoadipate + 2-Oxoglutarate <=> 2-Oxoadipate + L-Glutamate (R01939, EC 2.6.1.39). Catalysed by 2-aminoadipate transaminase: CCG33298.
2-Oxoadipate <=> Glutaryl-CoA. 2-Oxoadipate + CoA + NAD+ <=> Glutaryl-CoA + CO2 + NADH + H+ (R01933, EC 1.2.1.-). Catalysed by dihydrolipoyl dehydrogenase: CCG31706; 2-oxoglutarate dehydrogenase E2 component (dihydrolipoamide succinyltransferase): CCG31135.
Indole <=> L-Tryptophan. L-Serine + Indole <=> L-Tryptophan + H2O (R00674, EC 4.2.1.20). Catalysed by tryptophan synthase alpha chain: CCG29649; tryptophan synthase beta chain: CCG29650.
S-Adenosyl-L-methionine <=> S-Adenosylmethioninamine. S-Adenosyl-L-methionine + H+ <=> S-Adenosylmethioninamine + CO2 (R00178, EC 4.1.1.50). Catalysed by S-adenosylmethionine decarboxylase: CCG31699.
Shikimate <=> 3-Dehydroshikimate. Shikimate + PQQ <=> 3-Dehydroshikimate + PQQH2 (R02415, EC 1.1.5.8). Catalysed by quinate dehydrogenase (quinone): CCG29819, CCG30380.
L-Arginine <=> Urea + L-Ornithine. L-Arginine + H2O <=> L-Ornithine + Urea (R00551, EC 3.5.3.1). Catalysed by arginase: CCG29960.
L-Arginine <=> Agmatine. L-Arginine <=> Agmatine + CO2 (R00566, EC 4.1.1.19). Catalysed by arginine decarboxylase: CCG33366.
Agmatine <=> Putrescine. Agmatine + H2O <=> Putrescine + Urea (R01157, EC 3.5.3.11). Catalysed by agmatinase: CCG33368.
Prephenate <=> 3-(4-Hydroxyphenyl)pyruvate. Prephenate + NAD+ <=> 3-(4-Hydroxyphenyl)pyruvate + CO2 + NADH + H+ (R01728, EC 1.3.1.12). Catalysed by chorismate mutase / prephenate dehydrogenase: CCG33908.
Isocitrate <=> Oxalosuccinate. Isocitrate + NADP+ <=> Oxalosuccinate + NADPH + H+ (R01899, EC 1.1.1.42). Catalysed by isocitrate dehydrogenase: CCG30596.
Oxalosuccinate <=> 2-Oxoglutarate. Oxalosuccinate <=> 2-Oxoglutarate + CO2 (R00268, EC 1.1.1.42). Catalysed by isocitrate dehydrogenase: CCG30596.
(S)-Malate <=> Oxaloacetate. (S)-Malate + Quinone <=> Oxaloacetate + Hydroquinone (R00361, EC 1.1.5.4). Catalysed by malate dehydrogenase (quinone): CCG28987, CCG30242.
(S)-Malate <=> Fumarate. (S)-Malate <=> Fumarate + H2O (R01082, EC 4.2.1.2). Catalysed by fumarate hydratase D: CCG30457; fumarate hydratase, class I: CCG30251, CCG30283; fumarate hydratase, class II: CCG30282.
D-Glucose 1-phosphate <=> alpha-D-Glucose 6-phosphate (R00959, EC 5.4.2.2). Catalysed by phosphoglucomutase: CCG31158.
alpha-D-Glucose 6-phosphate <=> beta-D-Glucose 6-phosphate (R02739, EC 5.1.3.15, 5.3.1.9). Catalysed by glucose-6-phosphate 1-epimerase: CCG29589; glucose-6-phosphate isomerase: CCG32327.
beta-D-Glucose 6-phosphate <=> D-Glucono-1,5-lactone 6-phosphate. beta-D-Glucose 6-phosphate + NADP+ <=> D-Glucono-1,5-lactone 6-phosphate + NADPH + H+ (R02736, EC 1.1.1.363, 1.1.1.49). Catalysed by glucose-6-phosphate 1-dehydrogenase: CCG29440.
D-Glucono-1,5-lactone 6-phosphate <=> 6-Phospho-D-gluconate. D-Glucono-1,5-lactone 6-phosphate + H2O <=> 6-Phospho-D-gluconate (R02035, EC 3.1.1.31). Catalysed by 6-phosphogluconolactonase: CCG31102, CCG32109.
6-Phospho-D-gluconate <=> D-Ribulose 5-phosphate. 6-Phospho-D-gluconate + NADP+ <=> D-Ribulose 5-phosphate + CO2 + NADPH + H+ (R01528, EC 1.1.1.44). Catalysed by 6-phosphogluconate dehydrogenase: CCG29180.
6-Phospho-D-gluconate <=> D-Ribulose 5-phosphate. 6-Phospho-D-gluconate + NAD+ <=> D-Ribulose 5-phosphate + CO2 + NADH + H+ (R10221, EC 1.1.1.343). Catalysed by 6-phosphogluconate dehydrogenase: CCG29180.
beta-D-Glucose 6-phosphate <=> D-Glucono-1,5-lactone 6-phosphate. beta-D-Glucose 6-phosphate + NAD+ <=> D-Glucono-1,5-lactone 6-phosphate + NADH + H+ (R10907, EC 1.1.1.363). Catalysed by glucose-6-phosphate 1-dehydrogenase: CCG29440.
alpha-D-Glucose 6-phosphate <=> beta-D-Fructose 6-phosphate (R02740, EC 5.3.1.9). Catalysed by glucose-6-phosphate isomerase: CCG32327.
alpha-D-Glucose 6-phosphate <=> D-Fructose 6-phosphate (R13199, EC 5.3.1.9). Catalysed by glucose-6-phosphate isomerase: CCG32327.
D-Glucose 1-phosphate <=> D-Glucose 6-phosphate (R08639, EC 5.4.2.2). Catalysed by phosphoglucomutase: CCG31158.
D-Glucose 6-phosphate <=> D-Glucose. ATP + D-Glucose <=> ADP + D-Glucose 6-phosphate (R00299, EC 2.7.1.2). Catalysed by glucokinase: CCG28869.
D-Gluconic acid <=> 6-Phospho-D-gluconate. ATP + D-Gluconic acid <=> ADP + 6-Phospho-D-gluconate (R01737, EC 2.7.1.12). Catalysed by gluconokinase: CCG32915.
D-Glucose <=> D-Glucono-1,5-lactone. D-Glucose + Ubiquinone <=> D-Glucono-1,5-lactone + Ubiquinol (R06620, EC 1.1.5.2). Catalysed by quinoprotein glucose dehydrogenase: CCG31693.
D-Glucose 6-phosphate <=> D-Fructose 6-phosphate (R00771, EC 5.3.1.9). Catalysed by glucose-6-phosphate isomerase: CCG32327.
1D-myo-Inositol 3-phosphate <=> myo-Inositol. 1D-myo-Inositol 3-phosphate + H2O <=> myo-Inositol + Orthophosphate (R01187, EC 3.1.3.25). Catalysed by myo-inositol-1(or 4)-monophosphatase: CCG33478, CCG33961.
myo-Inositol <=> 2,4,6/3,5-Pentahydroxycyclohexanone. myo-Inositol + NAD+ <=> 2,4,6/3,5-Pentahydroxycyclohexanone + NADH + H+ (R01183, EC 1.1.1.18). Catalysed by myo-inositol 2-dehydrogenase / D-chiro-inositol 1-dehydrogenase: CCG32072.
Starch <=> D-Glucose 1-phosphate. Starch + Orthophosphate <=> Amylose + D-Glucose 1-phosphate (R02111, EC 2.4.1.1). Catalysed by glycogen phosphorylase: CCG32923, CCG32929; 4-alpha-glucanotransferase: CCG32930.
Starch <=> Maltose + Dextrin. Starch <=> Dextrin + Maltose (R02112, EC 3.2.1.1). Catalysed by alpha-amylase: CCG29342, CCG32772; maltose alpha-D-glucosyltransferase / alpha-amylase: CCG30120.
Maltodextrin <=> Maltose. Maltodextrin + H2O <=> Maltose (R11262, EC 3.2.1.1). Catalysed by alpha-amylase: CCG29342, CCG32772; maltose alpha-D-glucosyltransferase / alpha-amylase: CCG30120.
alpha,alpha-Trehalose <=> D-Glucose. alpha,alpha-Trehalose + H2O <=> 2 D-Glucose (R00010, EC 3.2.1.28). Catalysed by alpha,alpha-trehalase: Trehalase (CCG29515), CCG32830.
L-Homoserine <=> O-Succinyl-L-homoserine. Succinyl-CoA + L-Homoserine <=> CoA + O-Succinyl-L-homoserine (R01777, EC 2.3.1.46). Catalysed by homoserine O-succinyltransferase/O-acetyltransferase: CCG32348.
O-Succinyl-L-homoserine <=> Succinate + L-Cystathionine. O-Succinyl-L-homoserine + L-Cysteine <=> L-Cystathionine + Succinate (R03260, EC 2.5.1.48). Catalysed by cystathionine gamma-synthase: CCG32486.
Succinate <=> Fumarate. Succinate + NAD+ <=> Fumarate + NADH + H+ (R00402, EC 1.3.1.6). Catalysed by fumarate reductase (NADH): CCG30247.
Succinate <=> Succinyl-CoA. ATP + Succinate + CoA <=> ADP + Orthophosphate + Succinyl-CoA (R00405, EC 6.2.1.5). Catalysed by succinyl-CoA synthetase alpha subunit: CCG31133; succinyl-CoA synthetase beta subunit: CCG31134.
Succinate <=> Fumarate. Quinone + Succinate <=> Hydroquinone + Fumarate (R02164, EC 1.3.5.1). Catalysed by succinate dehydrogenase flavoprotein subunit: CCG31138; succinate dehydrogenase iron-sulfur subunit: CCG31137; succinate dehydrogenase cytochrome b subunit: CCG31140; succinate dehydrogenase membrane anchor subunit: CCG31139; succinate dehydrogenase flavoprotein subunit: CCG32191; succinate dehydrogenase iron-sulfur subunit: CCG32192; succinate dehydrogenase subunit C: CCG32193; succinate dehydrogenase subunit D: CCG32194.
L-Threonine <=> Glycine. L-Threonine <=> Glycine + Acetaldehyde (R00751, EC 4.1.2.48). Catalysed by threonine aldolase: CCG30968.
L-Threonine <=> 2-Oxobutanoate. L-Threonine <=> 2-Oxobutanoate + Ammonia (R00996, EC 4.3.1.19). Catalysed by threonine dehydratase: CCG29521, CCG32455.
Fe-coproporphyrin III <=> Coproporphyrin III. Fe-coproporphyrin III + 2 H+ <=> Coproporphyrin III + Fe2+ (R11329, EC 4.99.1.9). Catalysed by protoporphyrin/coproporphyrin ferrochelatase: CCG31374.
Aminofructose 6-phosphate <=> Iminoerythrose 4-phosphate. Aminofructose 6-phosphate + D-Ribose 5-phosphate <=> Iminoerythrose 4-phosphate + Sedoheptulose 7-phosphate (R06590, EC 2.2.1.1). Catalysed by transketolase: CCG28820, CCG30613, CCG31252, CCG31253, CCG33386, CCG33387.
Cadaverine <=> 5-Aminopentanal. Cadaverine + H2O + Oxygen <=> 5-Aminopentanal + Ammonia + Hydrogen peroxide (R06740, EC 1.4.3.21). Catalysed by primary-amine oxidase: CCG29775.
AMP <=> ADP. ATP + AMP <=> 2 ADP (R00127, EC 2.7.4.3). Catalysed by adenylate kinase: CCG31375.
IMP <=> 1-(5'-Phosphoribosyl)-5-formamido-4-imidazolecarboxamide. IMP + H2O <=> 1-(5'-Phosphoribosyl)-5-formamido-4-imidazolecarboxamide (R01127, EC 3.5.4.10). Catalysed by phosphoribosylaminoimidazolecarboxamide formyltransferase / IMP cyclohydrolase: CCG32351.
IMP <=> Xanthosine 5'-phosphate. IMP + NAD+ + H2O <=> Xanthosine 5'-phosphate + NADH + H+ (R01130, EC 1.1.1.205). Catalysed by IMP dehydrogenase: CCG33989.
Xanthosine 5'-phosphate <=> Xanthine. Xanthosine 5'-phosphate + Diphosphate <=> Xanthine + 5-Phospho-alpha-D-ribose 1-diphosphate (R02142, EC 2.4.2.22, 2.4.2.8). Catalysed by hypoxanthine phosphoribosyltransferase: CCG31692; xanthine phosphoribosyltransferase: CCG31519.
Xanthosine 5'-phosphate <=> Xanthosine. Xanthosine 5'-phosphate + H2O <=> Xanthosine + Orthophosphate (R02719, EC 3.1.3.5). Catalysed by 5'-nucleotidase: CCG31175; 5'/3'-nucleotidase: CCG30099, CCG33621; 5'-nucleotidase / UDP-sugar diphosphatase: UDP-sugar (CCG31369).
Xanthosine <=> Xanthine. Xanthosine + Orthophosphate <=> Xanthine + alpha-D-Ribose 1-phosphate (R02297, EC 2.4.2.1). Catalysed by purine-nucleoside phosphorylase: CCG31872; purine/pyrimidine-nucleoside phosphorylase: CCG31495.
L-Asparagine <=> L-Aspartate. ATP + L-Aspartate + Ammonia <=> AMP + Diphosphate + L-Asparagine (R00483, EC 6.3.1.1). Catalysed by aspartate--ammonia ligase: CCG32561.
L-Asparagine <=> L-Aspartate. L-Asparagine + H2O <=> L-Aspartate + Ammonia (R00485, EC 3.5.1.1). Catalysed by L-asparaginase: CCG29595; L-asparaginase / beta-aspartyl-peptidase: Isoaspartyl (CCG31019).
Sulfate <=> Adenylyl sulfate. ATP + Sulfate <=> Diphosphate + Adenylyl sulfate (R00529, EC 2.7.7.4). Catalysed by sulfate adenylyltransferase subunit 1: CCG33614; sulfate adenylyltransferase subunit 2: CCG33613.
L-Asparagine <=> L-Aspartate. ATP + L-Aspartate + L-Glutamine + H2O <=> AMP + Diphosphate + L-Asparagine + L-Glutamate (R00578, EC 6.3.5.4). Catalysed by asparagine synthase (glutamine-hydrolysing): CCG31176.
N-Acetylornithine <=> L-Ornithine. N-Acetylornithine + H2O <=> Acetate + L-Ornithine (R00669, EC 3.5.1.16). Catalysed by acetylornithine deacetylase: CCG32476, CCG33309.
Ethanol <=> Acetaldehyde. Ethanol + NADP+ <=> Acetaldehyde + NADPH + H+ (R00746, EC 1.1.1.2). Catalysed by alcohol/geraniol dehydrogenase (NADP+): CCG32062; alcohol dehydrogenase (NADP+): CCG32675.
Ethanol <=> Acetaldehyde. Ethanol + NAD+ <=> Acetaldehyde + NADH + H+ (R00754, EC 1.1.1.1). Catalysed by S-(hydroxymethyl)glutathione dehydrogenase / alcohol dehydrogenase: CCG29816; acetaldehyde dehydrogenase / alcohol dehydrogenase: Alcohol dehydrogenase (EC 1.1.1.1) (CCG30528); alcohol dehydrogenase, propanol-preferring: CCG29931; alcohol dehydrogenase: CCG32511, CCG32769.
5-Phosphoribosylamine <=> 5-Phospho-alpha-D-ribose 1-diphosphate. 5-Phosphoribosylamine + Diphosphate + L-Glutamate <=> L-Glutamine + 5-Phospho-alpha-D-ribose 1-diphosphate + H2O (R01072, EC 2.4.2.14). Catalysed by amidophosphoribosyltransferase: CCG28908.
L-Leucine <=> 4-Methyl-2-oxopentanoate. L-Leucine + 2-Oxoglutarate <=> 4-Methyl-2-oxopentanoate + L-Glutamate (R01090, EC 2.6.1.42). Catalysed by branched-chain amino acid aminotransferase: CCG32457.
Phenyllactate <=> Phenylpyruvate. Phenyllactate + NAD+ <=> Phenylpyruvate + NADH + H+ (R01370, EC 1.1.1.237). Catalysed by hydroxycarboxylate dehydrogenase B: CCG30404.
Phenyllactate <=> Phenylpyruvate. Phenyllactate + NADP+ <=> Phenylpyruvate + NADPH + H+ (R01371, EC 1.1.1.237). Catalysed by hydroxycarboxylate dehydrogenase B: CCG30404.
alpha-D-Glucose <=> beta-D-Glucose (R01602, EC 5.1.3.3). Catalysed by aldose 1-epimerase: CCG31113.
beta-D-Glucose <=> beta-D-Glucose 6-phosphate. ATP + beta-D-Glucose <=> ADP + beta-D-Glucose 6-phosphate (R01600, EC 2.7.1.2). Catalysed by glucokinase: CCG28869.
Apo-[acyl-carrier protein] <=> Acyl-carrier protein. CoA + Apo-[acyl-carrier protein] <=> Adenosine 3',5'-bisphosphate + Acyl-carrier protein (R01625, EC 2.7.8.7). Catalysed by holo-[acyl-carrier protein] synthase: CCG33941; enterobactin synthetase component D / holo-[acyl-carrier protein] synthase: CCG29322.
alpha-D-Glucose <=> alpha-D-Glucose 6-phosphate. ATP + alpha-D-Glucose <=> ADP + alpha-D-Glucose 6-phosphate (R01786, EC 2.7.1.2). Catalysed by glucokinase: CCG28869.
(S)-3-Hydroxybutanoyl-CoA <=> Acetoacetyl-CoA. (S)-3-Hydroxybutanoyl-CoA + NAD+ <=> Acetoacetyl-CoA + NADH + H+ (R01975, EC 1.1.1.35). Catalysed by 3-hydroxyacyl-CoA dehydrogenase / enoyl-CoA hydratase / 3-hydroxybutyryl-CoA epimerase: CCG28886; 3-hydroxyacyl-CoA dehydrogenase / enoyl-CoA hydratase / 3-hydroxybutyryl-CoA epimerase / enoyl-CoA isomerase: CCG32390.
N-Acetylornithine <=> N-Acetyl-L-glutamate 5-semialdehyde. N-Acetylornithine + 2-Oxoglutarate <=> N-Acetyl-L-glutamate 5-semialdehyde + L-Glutamate (R02283, EC 2.6.1.11). Catalysed by acetylornithine/N-succinyldiaminopimelate aminotransferase: CCG32979.
Prunasin <=> Mandelonitrile. Prunasin + H2O <=> Mandelonitrile + D-Glucose (R02558, EC 3.2.1.21). Catalysed by beta-glucosidase: CCG29115, CCG29660.
(R,R)-Butane-2,3-diol <=> (R)-Acetoin. (R,R)-Butane-2,3-diol + NAD+ <=> (R)-Acetoin + NADH + H+ (R02946, EC 1.1.1.4). Catalysed by meso-butanediol dehydrogenase / (S,S)-butanediol dehydrogenase / diacetyl reductase: CCG30393, CCG31261.
Prunasin <=> Amygdalin. Prunasin + D-Glucose <=> Amygdalin + H2O (R02985, EC 3.2.1.21). Catalysed by beta-glucosidase: CCG29115, CCG29660.
(S)-3-Hydroxybutanoyl-CoA <=> Crotonoyl-CoA. (S)-3-Hydroxybutanoyl-CoA <=> Crotonoyl-CoA + H2O (R03026, EC 4.2.1.17). Catalysed by enoyl-CoA hydratase: CCG29782; 3-hydroxyacyl-CoA dehydrogenase / enoyl-CoA hydratase / 3-hydroxybutyryl-CoA epimerase: CCG28886; 3-hydroxyacyl-CoA dehydrogenase / enoyl-CoA hydratase / 3-hydroxybutyryl-CoA epimerase / enoyl-CoA isomerase: CCG32390.
(R)-3-(4-Hydroxyphenyl)lactate <=> 3-(4-Hydroxyphenyl)pyruvate. (R)-3-(4-Hydroxyphenyl)lactate + NAD+ <=> 3-(4-Hydroxyphenyl)pyruvate + NADH + H+ (R03337, EC 1.1.1.237). Catalysed by hydroxycarboxylate dehydrogenase B: CCG30404.
(R)-3-(4-Hydroxyphenyl)lactate <=> 3-(4-Hydroxyphenyl)pyruvate. (R)-3-(4-Hydroxyphenyl)lactate + NADP+ <=> 3-(4-Hydroxyphenyl)pyruvate + NADPH + H+ (R03339, EC 1.1.1.237). Catalysed by hydroxycarboxylate dehydrogenase B: CCG30404.
(S,S)-Butane-2,3-diol <=> (S)-Acetoin. (S,S)-Butane-2,3-diol + NAD+ <=> (S)-Acetoin + NADH + H+ (R03707, EC 1.1.1.76). Catalysed by meso-butanediol dehydrogenase / (S,S)-butanediol dehydrogenase / diacetyl reductase: CCG30393, CCG31261.
5-Phosphoribosylamine <=> 5'-Phosphoribosylglycinamide. ATP + 5-Phosphoribosylamine + Glycine <=> ADP + Orthophosphate + 5'-Phosphoribosylglycinamide (R04144, EC 6.3.4.13). Catalysed by phosphoribosylamine---glycine ligase: CCG32352.
5'-Phosphoribosylglycinamide <=> 5'-Phosphoribosyl-N-formylglycinamide. 10-Formyltetrahydrofolate + 5'-Phosphoribosylglycinamide <=> Tetrahydrofolate + 5'-Phosphoribosyl-N-formylglycinamide (R04325, EC 2.1.2.2). Catalysed by phosphoribosylglycinamide formyltransferase 1: CCG34053.
5'-Phosphoribosyl-N-formylglycinamide <=> 2-(Formamido)-N1-(5'-phosphoribosyl)acetamidine. ATP + 5'-Phosphoribosyl-N-formylglycinamide + L-Glutamine + H2O <=> ADP + Orthophosphate + 2-(Formamido)-N1-(5'-phosphoribosyl)acetamidine + L-Glutamate (R04463, EC 6.3.5.3). Catalysed by phosphoribosylformylglycinamidine synthase: CCG33948.
2-(Formamido)-N1-(5'-phosphoribosyl)acetamidine <=> Aminoimidazole ribotide. ATP + 2-(Formamido)-N1-(5'-phosphoribosyl)acetamidine <=> ADP + Orthophosphate + Aminoimidazole ribotide (R04208, EC 6.3.3.1). Catalysed by phosphoribosylformylglycinamidine cyclo-ligase: CCG34054.
Aminoimidazole ribotide <=> 5-Carboxyamino-1-(5-phospho-D-ribosyl)imidazole. ATP + Aminoimidazole ribotide + HCO3- <=> ADP + Orthophosphate + 5-Carboxyamino-1-(5-phospho-D-ribosyl)imidazole (R07404, EC 6.3.4.18). Catalysed by 5-(carboxyamino)imidazole ribonucleotide synthase: CCG31352.
5-Carboxyamino-1-(5-phospho-D-ribosyl)imidazole <=> 1-(5-Phospho-D-ribosyl)-5-amino-4-imidazolecarboxylate (R07405, EC 5.4.99.18). Catalysed by 5-(carboxyamino)imidazole ribonucleotide mutase: CCG31351.
1-(5-Phospho-D-ribosyl)-5-amino-4-imidazolecarboxylate <=> 1-(5'-Phosphoribosyl)-5-amino-4-(N-succinocarboxamide)-imidazole. ATP + 1-(5-Phospho-D-ribosyl)-5-amino-4-imidazolecarboxylate + L-Aspartate <=> ADP + Orthophosphate + 1-(5'-Phosphoribosyl)-5-amino-4-(N-succinocarboxamide)-imidazole (R04591, EC 6.3.2.6). Catalysed by phosphoribosylaminoimidazole-succinocarboxamide synthase: CCG28808.
1-(5'-Phosphoribosyl)-5-amino-4-(N-succinocarboxamide)-imidazole <=> 1-(5'-Phosphoribosyl)-5-amino-4-imidazolecarboxamide. 1-(5'-Phosphoribosyl)-5-amino-4-(N-succinocarboxamide)-imidazole <=> Fumarate + 1-(5'-Phosphoribosyl)-5-amino-4-imidazolecarboxamide (R04559, EC 4.3.2.2). Catalysed by adenylosuccinate lyase: CCG30601.
1-(5'-Phosphoribosyl)-5-amino-4-imidazolecarboxamide <=> 1-(5'-Phosphoribosyl)-5-formamido-4-imidazolecarboxamide. 10-Formyltetrahydrofolate + 1-(5'-Phosphoribosyl)-5-amino-4-imidazolecarboxamide <=> Tetrahydrofolate + 1-(5'-Phosphoribosyl)-5-formamido-4-imidazolecarboxamide (R04560, EC 2.1.2.3). Catalysed by phosphoribosylaminoimidazolecarboxamide formyltransferase / IMP cyclohydrolase: CCG32351.
5'-Phosphoribosylglycinamide <=> 5'-Phosphoribosyl-N-formylglycinamide. Formate + ATP + 5'-Phosphoribosylglycinamide <=> ADP + Orthophosphate + 5'-Phosphoribosyl-N-formylglycinamide (R06974, EC 6.3.1.21). Catalysed by phosphoribosylglycinamide formyltransferase 2: CCG29443.
(2S,3S)-3-Hydroxy-2-methylbutanoyl-CoA <=> 2-Methylacetoacetyl-CoA. (2S,3S)-3-Hydroxy-2-methylbutanoyl-CoA + NAD+ <=> 2-Methylacetoacetyl-CoA + NADH + H+ (R04203, EC 1.1.1.35). Catalysed by 3-hydroxyacyl-CoA dehydrogenase / enoyl-CoA hydratase / 3-hydroxybutyryl-CoA epimerase: CCG28886; 3-hydroxyacyl-CoA dehydrogenase / enoyl-CoA hydratase / 3-hydroxybutyryl-CoA epimerase / enoyl-CoA isomerase: CCG32390.
(2S,3S)-3-Hydroxy-2-methylbutanoyl-CoA <=> 2-Methylbut-2-enoyl-CoA. (2S,3S)-3-Hydroxy-2-methylbutanoyl-CoA <=> 2-Methylbut-2-enoyl-CoA + H2O (R04204, EC 4.2.1.17). Catalysed by enoyl-CoA hydratase: CCG29782; 3-hydroxyacyl-CoA dehydrogenase / enoyl-CoA hydratase / 3-hydroxybutyryl-CoA epimerase: CCG28886; 3-hydroxyacyl-CoA dehydrogenase / enoyl-CoA hydratase / 3-hydroxybutyryl-CoA epimerase / enoyl-CoA isomerase: CCG32390.
2-Octaprenyl-6-methoxy-1,4-benzoquinone <=> 2-Octaprenyl-3-methyl-6-methoxy-1,4-benzoquinone. 2-Octaprenyl-6-methoxy-1,4-benzoquinone + S-Adenosyl-L-methionine <=> 2-Octaprenyl-3-methyl-6-methoxy-1,4-benzoquinone + S-Adenosyl-L-homocysteine (R04990). Catalysed by demethylmenaquinone methyltransferase / 2-methoxy-6-polyprenyl-1,4-benzoquinol methylase: CCG32401.
2-Octaprenyl-3-methyl-5-hydroxy-6-methoxy-1,4-benzoquinone <=> Ubiquinone-8. 2-Octaprenyl-3-methyl-5-hydroxy-6-methoxy-1,4-benzoquinone + S-Adenosyl-L-methionine <=> Ubiquinone-8 + S-Adenosyl-L-homocysteine (R05614, EC 2.1.1.64). Catalysed by 2-polyprenyl-6-hydroxyphenyl methylase / 3-demethylubiquinone-9 3-methyltransferase: CCG28972.
Ethanol <=> Acetaldehyde. Ethanol + Ubiquinone <=> Acetaldehyde + Ubiquinol (R09479, EC 1.1.5.5). Catalysed by alcohol dehydrogenase (quinone), cytochrome c subunit: CCG30395.
meso-2,3-Butanediol <=> (R)-Acetoin. meso-2,3-Butanediol + NAD+ <=> (R)-Acetoin + NADH + H+ (R10505, EC 1.1.1.-). Catalysed by meso-butanediol dehydrogenase / (S,S)-butanediol dehydrogenase / diacetyl reductase: CCG30393, CCG31261.
Links Sinigrin and Sinigrin-6-phosphate. Sinigrin + Protein N(pi)-phospho-L-histidine <=> Sinigrin-6-phosphate + Protein histidine (R13791, EC 2.7.1.-). Catalysed by beta-glucoside PTS system EIICBA component: CCG29104.
UDP-glucose <=> D-Glucose 1-phosphate. UTP + D-Glucose 1-phosphate <=> Diphosphate + UDP-glucose (R00289, EC 2.7.7.9). Catalysed by UTP--glucose-1-phosphate uridylyltransferase: CCG29171, CCG30532.
D-Fructose <=> D-Fructose 6-phosphate. ATP + D-Fructose <=> ADP + D-Fructose 6-phosphate (R00760, EC 2.7.1.4). Catalysed by fructokinase: CCG30089, CCG30809, CCG31493, CCG32691.
Sucrose <=> D-Fructose. Sucrose + H2O <=> D-Fructose + D-Glucose (R00801, EC 3.2.1.20, 3.2.1.26). Catalysed by alpha-glucosidase: CCG31028, CCG31486; beta-fructofuranosidase: CCG30811, CCG33544.
UDP-glucose <=> alpha,alpha'-Trehalose 6-phosphate. UDP-glucose + alpha-D-Glucose 6-phosphate <=> UDP + alpha,alpha'-Trehalose 6-phosphate (R02737, EC 2.4.1.15). Catalysed by trehalose 6-phosphate synthase: CCG29413.
alpha,alpha'-Trehalose 6-phosphate <=> alpha,alpha-Trehalose. alpha,alpha'-Trehalose 6-phosphate + H2O <=> alpha,alpha-Trehalose + Orthophosphate (R02778, EC 3.1.3.12). Catalysed by trehalose 6-phosphate phosphatase: CCG29412.
Enzyme N6-(dihydrolipoyl)lysine + NAD+ <=> Enzyme N6-(lipoyl)lysine + NADH + H+ (R07618, EC 1.8.1.4). Catalysed by dihydrolipoyl dehydrogenase: CCG31706.
Sinigrin-6-phosphate + H2O <=> Allyl isothiocyanate + Sulfate + D-Glucose 6-phosphate (R13792, EC 3.2.1.86). Catalysed by 6-phospho-beta-glucosidase: CCG29105, CCG30096, Beta-glucosidase (CCG30299), CCG31033, CCG33418, CCG33667, CCG34056.

## Other genes on the map
CCG32925: Thiosulfate sulfurtransferase GlpE (EC 2.8.1.1) [K02439; EC 2.8.1.1]
CCG30651: Phosphate:acyl-ACP acyltransferase PlsX [K03621; EC 2.3.1.274]
CCG33149: 2-(all-trans-polyprenyl)phenol 6-hydroxylase (prephenate) accessory factor UbiT [K24843]

## Modules complete in this genome
Valine/isoleucine biosynthesis, pyruvate => valine / 2-oxobutanoate => isoleucine (M00019)
Cysteine biosynthesis, serine => cysteine (M00021)
Shikimate pathway, phosphoenolpyruvate + erythrose-4P => chorismate (M00022)
Tryptophan biosynthesis, chorismate => tryptophan (M00023)
Phenylalanine biosynthesis, chorismate => phenylpyruvate => phenylalanine (M00024)
Riboflavin biosynthesis, plants and bacteria, GTP => riboflavin/FMN/FAD (M00125)
C10-C20 isoprenoid biosynthesis, bacteria (M00364)
Histidine biosynthesis, PRPP => histidine (M00026)
Glyoxylate cycle (M00012)
Menaquinone biosynthesis, chorismate (+ polyprenyl-PP) => menaquinol (M00116)
Ubiquinone biosynthesis, prokaryotes, chorismate (+ polyprenyl-PP) => ubiquinol (M00117)
Pantothenate biosynthesis, valine/L-aspartate => pantothenate (M00119)
Threonine biosynthesis, aspartate => homoserine => threonine (M00018)
Heme biosynthesis, plants and bacteria, glutamate => heme (M00121)
C5 isoprenoid biosynthesis, non-mevalonate pathway (M00096)
Leucine biosynthesis, 2-oxoisovalerate => 2-oxoisocaproate (M00432)
Siroheme biosynthesis, glutamyl-tRNA => siroheme (M00846)
Ubiquinone biosynthesis, O2-independent, prokaryotes, chorismate (+ polyprenyl-PP) => ubiquinol (M00989)
